alpha-Linolenic acid metabolism in Alkaliphilus oremlandii (strain OhILAs)
Subsystem of Path2Models BMID000000140821, a genome-scale metabolic model of Alkaliphilus oremlandii (strain OhILAs). It holds 4 reactions and 2 genes.
The model assigns no subsystems; reactions are grouped by the KEGG pathway of their KEGG reaction, so a group may be only a fragment of its pathway. Arrows are two-way because the pipeline did not curate directions.

1. R07889, EC 4.2.1.17, 4.2.1.74
   H2O + OPC8-trans-2-enoyl-CoA <-> OPC8-3-hydroxyacyl-CoA  (intracellular)
   Genes: MetaCyc_GHBG_180_MONOMER

2. R07902, EC 3.1.2.20, 3.2.1.-
   H2O + jasmonoyl-CoA <-> H(+) + CoA + (+)-7-iso-jasmonate  (intracellular)
   Genes: MetaCyc_GHBG_401_MONOMER

3. R07893, EC 4.2.1.17, 4.2.1.74
   H2O + OPC6-trans-2-enoyl-CoA <-> OPC6-3-hydroxyacyl-CoA  (intracellular)
   Genes: MetaCyc_GHBG_180_MONOMER

4. R07897, EC 4.2.1.17, 4.2.1.74
   H2O + OPC4-trans-2-enoyl-CoA <-> OPC4-3-hydroxyacyl-CoA  (intracellular)
   Genes: MetaCyc_GHBG_180_MONOMER

Genes: MetaCyc_GHBG_180_MONOMER, MetaCyc_GHBG_401_MONOMER